AGORA2 Staphylococcus aureus 08BA02176, a genome-scale metabolic model of Staphylococcus aureus 08BA02176: subsystems with one or two reactions

Polycyclic aromatic hydrocarbon degradation
1. Salicylate hydroxylase (EC 1.14.13.1)
   1-Hydroxy-2-naphthoate + 2 H+ + NADH + O2 -> 1,2-Naphthalenediol + CO2 + H2O + NAD+  (cytosol)
   Genes: C248_RS11745
2. salicylate,NADH:oxygen oxidoreductase (1-hydroxylating, decarboxylating), EC 1.14.13.1
   H+ + NADH + O2 + Salicylic acid, o-Hydroxybenzoic acid -> Catechol + CO2 + H2O + NAD+  (cytosol)
   Genes: C248_RS11745

Benzoate degradation
1. 4-oxalocrotonate tautomerase, EC 5.3.2.6
   2-Hydroxymuconate <-> 4-Oxalocrotonate  (cytosol)
   Genes: C248_RS06960

Aminobenzoate degradation
1. 4-Nitrophenyl phosphate phosphohydrolase, EC 3.1.3.1, 3.1.3.2, 3.1.3.41
   4-nitrophenyl phosphate(2-) + H2O -> H+ + phosphate + 4-Hydroxynitrobenzene, p-Nitrophenol  (cytosol)
   Genes: C248_RS13470
2. Acylamide aminohydrolase, EC 3.5.1.4
   Benzamide + H2O -> benzoate + Ammonium  (cytosol)
   Genes: C248_RS10210

Methane metabolism
1. D-arabino-3-Hexulose 6-phosphate formaldehyde-lyase, EC 4.1.2.43
   formaldehyde + D-ribulose 5-phosphate(2-) <-> D-arabino-6-Phospho-hex-3-ulose  (cytosol)
   Genes: C248_RS03170
2. 6-phospho-3-hexuloisomerase, EC 5.3.1.27
   D-arabino-6-Phospho-hex-3-ulose <-> D-Fructose 6-phosphate  (cytosol)
   Genes: C248_RS03175

Oxidative phosphorylation
1. Cytochrome Cbb3 oxidase (Ubiquinol), EC 1.10.3.10
   4 H+ [cytosol] + 0.5 O2 [cytosol] + Ubiquinol-8 [cytosol] -> H2O [cytosol] + 4 H+ [extracellular space] + Ubiquinone-8 [cytosol]
   Genes: 1229492.3.1018_10.peg or 1229492.3.1019_9.peg or 1229492.3.1020_11.peg or 1229492.3.1021_12.peg
2. Inorganic Diphosphatase, EC 3.6.1.1
   H2O + Diphosphate -> H+ + 2 phosphate  (cytosol)
   Genes: C248_RS10005

tRNA Charging
1. glutamyl-tRNA reductase, EC 1.2.1.70
   L-Glutamyl-tRNA(Glu) + H+ + NADPH -> L-Glutamate 1-semialdehyde + NADP+ + tRNA (Glu)  (cytosol)
   Genes: C248_RS08555
2. Glutamyl-tRNA synthetase, EC 6.1.1.17
   ATP + L-glutamate + tRNA (Glu) -> AMP + L-Glutamyl-tRNA(Glu) + Diphosphate  (cytosol)
   Genes: C248_RS02960

Miscellaneous
1. Carboxylic Acid Dissociation, EC 4.2.1.1
   CO2 + H2O <-> H+ + Bicarbonate  (cytosol)

Selenoamino acid metabolism
1. Cystathionine Gamma-Lyase, EC 4.4.1.1
   H2O + selenomethionine <-> 2-Oxobutanoate + Methaneselenol + Ammonium  (cytosol)
   Genes: 1229492.3.496.peg

Biosynthesis of siderophore group nonribosomal peptides
1. isochorismatase, EC 3.3.2.1
   H2O + Isochorismate -> 2,3-Dihydro-2,3-dihydroxybenzoate + Pyruvate  (cytosol)
   Genes: C248_RS13565

Nitrogen metabolism
1. nitric oxide dioxygenase, EC 1.14.12.17
   NADH + 2 Nitric oxide + 2 O2 -> H+ + NAD+ + 2 Nitrate  (cytosol)
   Genes: 1229492.3.221_87.peg
2. nitric oxide dioxygenase, EC 1.14.12.17
   NADPH + 2 Nitric oxide + 2 O2 -> H+ + NADP+ + 2 Nitrate  (cytosol)
   Genes: 1229492.3.221_87.peg

Lipoate metabolism
1. RE1944, EC 2.3.1.65
   ATP + Lipoate <-> lipoyl-AMP(1-) + Diphosphate  (cytosol)
   Genes: C248_RS01890 or C248_RS05170

Sulfur metabolism
1. sulfite reductase (NADPH2), EC 1.8.1.2
   5 H+ + 3 NADPH + Sulfite -> 3 H2O + Hydrogen sulfide + 3 NADP+  (cytosol)
   Genes: 1229492.3.2484_15.peg
2. Thioredoxin reductase (EC 1.8.1.9)
   H+ + NADPH + Oxidized thioredoxin <-> NADP+ + Reduced thioredoxin  (cytosol)
   Genes: C248_RS04220 or C248_RS12100 or C248_RS07585

Others
1. Peptide-methionine thioredoxin-disulfide S-oxidoreductase
   H2O + Peptide-L-methionine + Oxidized thioredoxin <-> Peptide-L-methionine (R)-S-oxide + Reduced thioredoxin  (cytosol)
   Genes: C248_RS07290